One subsystem of AGORA2 Cutibacterium acnes HL013PA2, a genome-scale metabolic model of Cutibacterium acnes HL013PA2, version 2.01: 462 reactions and 119 genes (part 2 of 3).

reaction | equation | compartment | EC | gene rule | PMID
transport of D-Glucuronate cerivastatin-M23-glucuronide | cerivastatin-M23-glucuronide [extracellular space] -> cerivastatin-M23-glucuronide [cytosol] | several | - | 765070.3.1645_58.peg | -
L-cysteine reversible transport via proton symport | L-cysteine [extracellular space] + proton [extracellular space] <-> L-cysteine [cytosol] + proton [cytosol] | several | - | - | -
transport of D-Glucuronate Deaminated Amiodarone Glucuronide (M14) | Deaminated Amiodarone Glucuronide (M14) [extracellular space] -> Deaminated Amiodarone Glucuronide (M14) [cytosol] | several | - | 765070.3.1645_58.peg | -
beta-glucuronidase reaction product export Deaminated Amiodarone (M5) | Deaminated Amiodarone (M5) [cytosol] -> Deaminated Amiodarone (M5) [extracellular space] | several | - | - | -
D-Alanine Transport via Proton Symport | D-alanine [extracellular space] + proton [extracellular space] <-> D-alanine [cytosol] + proton [cytosol] | several | - | (HMPREF9568_RS07310 or HMPREF9568_RS03280 or HMPREF9568_RS03285 or HMPREF9568_RS08640) or HMPREF9568_RS09260 or (unknown gene and (HMPREF9568_RS07310 or HMPREF9568_RS08640 or HMPREF9568_RS03285 or HMPREF9568_RS03280)) | -
transport of D-Glucuronate Diclofenac Acyl Glucuronide | Diclofenac Acyl Glucuronide [extracellular space] -> Diclofenac Acyl Glucuronide [cytosol] | several | - | 765070.3.1645_58.peg | -
beta-glucuronidase reaction product export Diclofenac | Diclofenac [cytosol] -> Diclofenac [extracellular space] | several | - | - | -
transport of D-Glucuronate Di-N-Desethylamiodarone Glucuronide Conjugate (DDEA_Glc) | Di-N-Desethylamiodarone Glucuronide Conjugate (DDEA_Glc) [extracellular space] -> Di-N-Desethylamiodarone Glucuronide Conjugate (DDEA_Glc) [cytosol] | several | - | 765070.3.1645_58.peg | -
beta-glucuronidase reaction product export Di-N-Desethylamiodarone (DDEA) | Di-N-Desethylamiodarone (DDEA) [cytosol] -> Di-N-Desethylamiodarone (DDEA) [extracellular space] | several | - | - | -
transport of D-Glucuronate Desmethylastemozole Glucuronide | Desmethylastemozole Glucuronide [extracellular space] -> Desmethylastemozole Glucuronide [cytosol] | several | - | 765070.3.1645_58.peg | -
beta-glucuronidase reaction product export Desmethylastemizole | Desmethylastemizole [cytosol] -> Desmethylastemizole [extracellular space] | several | - | - | -
Gemcitabine (2,2-difluorodeoxycytidine) Purine nucleoside ABC transporter | ATP [cytosol] + Gemcitabine [extracellular space] + Water [cytosol] -> ADP [cytosol] + Gemcitabine [cytosol] + proton [cytosol] + hydrogenphosphate [cytosol] | several | - | - | -
2,2-Difluorodeoxyuridine export | 2,2-Difluorodeoxyuridine [cytosol] -> 2,2-Difluorodeoxyuridine [extracellular space] | several | - | - | -
transport of D-Glucuronate Digoxin 16-Glucuronide | Digoxin 16-Glucuronide [extracellular space] -> Digoxin 16-Glucuronide [cytosol] | several | - | 765070.3.1645_58.peg | -
beta-glucuronidase reaction product export Digoxin | Digoxin [cytosol] -> Digoxin [extracellular space] | several | - | - | -
transport of D-Glucuronate Deleobuvir Glucuronide | Deleobuvir Glucuronide [extracellular space] -> Deleobuvir Glucuronide [cytosol] | several | - | 765070.3.1645_58.peg | -
beta-glucuronidase reaction product export Deleobuvir | Deleobuvir [cytosol] -> Deleobuvir [extracellular space] | several | - | - | -
beta-glucuronidase reaction product export 5-O-Desmethyl Donepezil | 5-O-Desmethyl Donepezil [cytosol] -> 5-O-Desmethyl Donepezil [extracellular space] | several | - | - | -
beta-glucuronidase reaction product export 6-O-Desmethyldonepezil | 6-O-Desmethyldonepezil [cytosol] -> 6-O-Desmethyldonepezil [extracellular space] | several | - | - | -
transport of D-Glucuronate Donepezil Metabolite M11 | Donepezil Metabolite M11 [extracellular space] -> Donepezil Metabolite M11 [cytosol] | several | - | 765070.3.1645_58.peg | -
transport of D-Glucuronate Donepezil Metabolite M12 | Donepezil Metabolite M12 [extracellular space] -> Donepezil Metabolite M12 [cytosol] | several | - | 765070.3.1645_58.peg | -
transport of D-Glucuronate Donepezil Metabolite M13 | Donepezil Metabolite M13 [extracellular space] -> Donepezil Metabolite M13 [cytosol] | several | - | 765070.3.1645_58.peg | -
transport of D-Glucuronate Donepezil Metabolite M14 | Donepezil Metabolite M14 [extracellular space] -> Donepezil Metabolite M14 [cytosol] | several | - | 765070.3.1645_58.peg | -
beta-glucuronidase reaction product export Donepezil Metabolite M9 | Donepezil Metabolite M9 [cytosol] -> Donepezil Metabolite M9 [extracellular space] | several | - | - | -
transport of D-Glucuronate Etravarine Dihydroxylated Glucuronide | Etravarine Dihydroxylated Glucuronide [extracellular space] -> Etravarine Dihydroxylated Glucuronide [cytosol] | several | - | 765070.3.1645_58.peg | -
beta-glucuronidase reaction product export Etravarine Dihydroxylated (M4  M5  M6) | Etravarine Dihydroxylated (M4, M5, M6) [cytosol] -> Etravarine Dihydroxylated (M4, M5, M6) [extracellular space] | several | - | - | -
transport of D-Glucuronate Dihydroxyvoriconazole Glucuronide | Dihydroxyvoriconazole Glucuronide [extracellular space] -> Dihydroxyvoriconazole Glucuronide [cytosol] | several | - | 765070.3.1645_58.peg | -
beta-glucuronidase reaction product export Dihydroxyvoriconazole | Dihydroxyvoriconazole [cytosol] -> Dihydroxyvoriconazole [extracellular space] | several | - | - | -
Deoxyribose transport via ABC system | ATP [cytosol] + 2-deoxy-D-ribose [extracellular space] + Water [cytosol] -> ADP [cytosol] + 2-deoxy-D-ribose [cytosol] + proton [cytosol] + hydrogenphosphate [cytosol] | several | - | HMPREF9568_RS03690 and HMPREF9568_RS03705 and HMPREF9568_RS03685 and HMPREF9568_RS03695 | -
d_Serine transport via proton symport | proton [extracellular space] + D-serine [extracellular space] <-> proton [cytosol] + D-serine [cytosol] | several | - | HMPREF9568_RS03285 or HMPREF9568_RS08640 or HMPREF9568_RS03280 or HMPREF9568_RS07310 | -
transport of D-Glucuronate Dextrorphan O-Glucuronide | Dextrorphan O-Glucuronide [extracellular space] -> Dextrorphan O-Glucuronide [cytosol] | several | - | 765070.3.1645_58.peg | -
beta-glucuronidase reaction product export Dextrorphan | Dextrorphan [cytosol] -> Dextrorphan [extracellular space] | several | - | - | -
D-Lactate Transport via Proton Symport | proton [extracellular space] + D-lactate [extracellular space] <-> proton [cytosol] + D-lactate [cytosol] | several | - | - | -
transport of D-Glucuronate Efavirenz Glucuronide | Efavirenz Glucuronide [extracellular space] -> Efavirenz Glucuronide [cytosol] | several | - | 765070.3.1645_58.peg | -
beta-glucuronidase reaction product export Efavirenz | Efavirenz [cytosol] -> Efavirenz [extracellular space] | several | - | - | -
transport of D-Glucuronate Eltrombopag Glucuronide (M2) | Eltrombopag Glucuronide (M2) [extracellular space] -> Eltrombopag Glucuronide (M2) [cytosol] | several | - | 765070.3.1645_58.peg | -
transport of D-Glucuronate Eltrombopag M3 (Glucuronide Conjugate) | Eltrombopag M3 (Glucuronide Conjugate) [extracellular space] -> Eltrombopag M3 (Glucuronide Conjugate) [cytosol] | several | - | 765070.3.1645_58.peg | -
transport of D-Glucuronate Eltrombopag M4 (Glucuronide Conjugate) | Eltrombopag M4 (Glucuronide Conjugate) [extracellular space] -> Eltrombopag M4 (Glucuronide Conjugate) [cytosol] | several | - | 765070.3.1645_58.peg | -
beta-glucuronidase reaction product export Eltrombopag | Eltrombopag [cytosol] -> Eltrombopag [extracellular space] | several | - | - | -
beta-glucuronidase reaction product export estradiol | Estradiol c [cytosol] -> Estradiol c [extracellular space] | several | - | - | -
Transport of estradiol-17-glucuronide | 17beta-estradiol 3-glucosiduronic acid [extracellular space] -> 17beta-estradiol 3-glucosiduronic acid [cytosol] | several | - | 765070.3.1645_58.peg | -
beta-glucuronidase reaction product export estriol | Estriol c [cytosol] -> Estriol c [extracellular space] | several | - | - | -
beta-glucuronidase reaction product export estrone | Estrone cytosol [cytosol] -> Estrone cytosol [extracellular space] | several | - | - | -
Transport of Estrone-3-glucuronide | estrone 3-glucosiduronic acid [extracellular space] -> estrone 3-glucosiduronic acid [cytosol] | several | - | 765070.3.1645_58.peg | -
transport of D-Glucuronate Ezetimibe Glucuronide | Ezetimibe Glucuronide [extracellular space] -> Ezetimibe Glucuronide [cytosol] | several | - | 765070.3.1645_58.peg | -
beta-glucuronidase reaction product export Ezetimibe | Ezetimibe [cytosol] -> Ezetimibe [extracellular space] | several | - | - | -
iron (II) transport via ABC system | ATP [cytosol] + Fe2+ [extracellular space] + Water [cytosol] -> ADP [cytosol] + Fe2+ [cytosol] + proton [cytosol] + hydrogenphosphate [cytosol] | several | - | HMPREF9568_RS10540 | -
iron (III) transport via ABC system | ATP [cytosol] + Fe3+ [extracellular space] + Water [cytosol] -> ADP [cytosol] + Fe3+ [cytosol] + proton [cytosol] + hydrogenphosphate [cytosol] | several | 3.6.3.30 | - | -
iron (III) dicitrate transport via ABC system | ATP [cytosol] + 2 Citrate [extracellular space] + Fe3+ [extracellular space] + Water [cytosol] -> ADP [cytosol] + 2 Citrate [cytosol] + Fe3+ [cytosol] + proton [cytosol] + hydrogenphosphate [cytosol] | several | - | HMPREF9568_RS07835 or HMPREF9568_RS09215 | -
formate transport via diffusion | Formate [extracellular space] <-> Formate [cytosol] | several | - | - | -
D-fructose transport via PEP:Pyr PTS | D-Fructose [extracellular space] + Phosphoenolpyruvate [cytosol] -> D-Fructose 1-phosphate [cytosol] + Pyruvate [cytosol] | several | - | unknown gene and (HMPREF9568_RS10770 or HMPREF9568_RS04320) and HMPREF9568_RS04320 and HMPREF9568_RS04320 and HMPREF9568_RS05295 | -
transport of D-Glucuronate fluvstatin-glucuronide | fluvstatin-glucuronide [extracellular space] -> fluvstatin-glucuronide [cytosol] | several | - | 765070.3.1645_58.peg | -
transport of D-Glucuronate des-isopropyl-dihydro-fluvastatin-tetranor-glucuronide | des-isopropyl-dihydro-fluvastatin-tetranor-glucuronide [extracellular space] -> des-isopropyl-dihydro-fluvastatin-tetranor-glucuronide [cytosol] | several | - | 765070.3.1645_58.peg | -
beta-glucuronidase reaction product export des-isopropyl-dihydro-fluvastatin-tetranor | des-isopropyl-dihydro-fluvastatin-tetranor [cytosol] -> des-isopropyl-dihydro-fluvastatin-tetranor [extracellular space] | several | - | - | -
beta-glucuronidase reaction product export fluvastatin | fluvastatin [cytosol] -> fluvastatin [extracellular space] | several | - | - | -
Galactitol transport via PEP:Pyr PTS | galactitol [extracellular space] + Phosphoenolpyruvate [cytosol] -> Galactitol 1-phosphate [cytosol] + Pyruvate [cytosol] | several | - | HMPREF9568_RS05295 and unknown gene and (HMPREF9568_RS05370 or HMPREF9568_RS05320) and HMPREF9568_RS03725 and (HMPREF9568_RS05365 or HMPREF9568_RS03720) | -
D-galactose transport via ABC system | ATP [cytosol] + D-Galactose [extracellular space] + Water [cytosol] -> ADP [cytosol] + D-Galactose [cytosol] + proton [cytosol] + hydrogenphosphate [cytosol] | several | 3.6.3.17 | - | -
Galactose Transport (Uniport) | D-Galactose [extracellular space] <-> D-Galactose [cytosol] | several | - | - | -
D-Galactose Transport via Proton Symport | D-Galactose [extracellular space] + 2 proton [extracellular space] -> D-Galactose [cytosol] + 2 proton [cytosol] | several | - | HMPREF9568_RS02345 | -
D-glucosamine transport via PEP:Pyr PTS | D-Glucosamine [extracellular space] + Phosphoenolpyruvate [cytosol] -> D-Glucosamine 6-phosphate [cytosol] + Pyruvate [cytosol] | several | - | unknown gene and HMPREF9568_RS05295 | -
Glycoaldehydye reversible transport | glycolaldehyde [extracellular space] <-> glycolaldehyde [cytosol] | several | - | - | -
transport of D-Glucuronate glucuronide-conjugate of 3-methoxy-acetaminophen | glucuronide-conjugate of 3-methoxy-acetaminophen [extracellular space] -> glucuronide-conjugate of 3-methoxy-acetaminophen [cytosol] | several | - | 765070.3.1645_58.peg | -
glucuronate transport in via proton symport | D-glucuronate [extracellular space] + proton [extracellular space] <-> D-glucuronate [cytosol] + proton [cytosol] | several | - | - | -
D-glucose transport via PEP:Pyr PTS | D-glucose [extracellular space] + Phosphoenolpyruvate [cytosol] -> D-Glucose 6-phosphate [cytosol] + Pyruvate [cytosol] | several | - | (unknown gene and HMPREF9568_RS05040 and unknown genes and HMPREF9568_RS05040 and HMPREF9568_RS05295 and unknown gene) | -
D-glucose transport in via proton symport | D-glucose [extracellular space] + proton [extracellular space] -> D-glucose [cytosol] + proton [cytosol] | several | - | HMPREF9568_RS02345 | -
transport of D-Glucuronate Galantamine Glucuronide | Galantamine Glucuronide [extracellular space] -> Galantamine Glucuronide [cytosol] | several | - | 765070.3.1645_58.peg | -
beta-glucuronidase reaction product export Galantamine | Galantamine [cytosol] -> Galantamine [extracellular space] | several | - | - | -
Glycyl-L-asparagine transport via ABC system | ATP [cytosol] + Glycyl-L-asparagine [extracellular space] + Water [cytosol] -> ADP [cytosol] + Glycyl-L-asparagine [cytosol] + proton [cytosol] + hydrogenphosphate [cytosol] | several | - | HMPREF9568_RS10275 or (HMPREF9568_RS10270 or HMPREF9568_RS02640) or HMPREF9568_RS06575 or HMPREF9568_RS10255 | -
Glycyl-L-aspartate transport via ABC system | ATP [cytosol] + Glycyl-L-aspartate [extracellular space] + Water [cytosol] -> ADP [cytosol] + Glycyl-L-aspartate [cytosol] + proton [cytosol] + hydrogenphosphate [cytosol] | several | - | HMPREF9568_RS10275 or (HMPREF9568_RS10270 or HMPREF9568_RS02640) or HMPREF9568_RS06575 or HMPREF9568_RS10255 | -
Glycine betaine transport via ABC system | ATP [cytosol] + glycine betaine [extracellular space] + Water [cytosol] -> ADP [cytosol] + glycine betaine [cytosol] + proton [cytosol] + hydrogenphosphate [cytosol] | several | - | (HMPREF9568_RS05530 or HMPREF9568_RS06655) or HMPREF9568_RS05515 or HMPREF9568_RS05520 | -
sn-Glycerol 3-phosphate transport via ABC system | ATP [cytosol] + Glycerol 3-phosphate [extracellular space] + Water [cytosol] -> ADP [cytosol] + Glycerol 3-phosphate [cytosol] + proton [cytosol] + hydrogenphosphate [cytosol] | several | 3.6.3.20 | HMPREF9568_RS05475 | -
Gly-Cys ABC transporter | ATP [cytosol] + Gly-Cys [extracellular space] + Water [cytosol] -> ADP [cytosol] + Gly-Cys [cytosol] + proton [cytosol] + hydrogenphosphate [cytosol] | several | - | HMPREF9568_RS10275 or (HMPREF9568_RS02640 or HMPREF9568_RS10270) or HMPREF9568_RS06575 or HMPREF9568_RS10255 | -
Glycerol Transport via Channel | Glycerol [cytosol] <-> Glycerol [extracellular space] | several | - | HMPREF9568_RS03385 | -
Glycyl-L-glutamine transport via ABC system | ATP [cytosol] + Glycyl-L-glutamine [extracellular space] + Water [cytosol] -> ADP [cytosol] + Glycyl-L-glutamine [cytosol] + proton [cytosol] + hydrogenphosphate [cytosol] | several | - | HMPREF9568_RS10275 or (HMPREF9568_RS02640 or HMPREF9568_RS10270) or HMPREF9568_RS06575 or HMPREF9568_RS10255 | -
Glycyl-L-glutamate transport via ABC system | ATP [cytosol] + Glycyl-L-glutamate [extracellular space] + Water [cytosol] -> ADP [cytosol] + Glycyl-L-glutamate [cytosol] + proton [cytosol] + hydrogenphosphate [cytosol] | several | - | HMPREF9568_RS10275 or (HMPREF9568_RS10270 or HMPREF9568_RS02640) or HMPREF9568_RS06575 or HMPREF9568_RS10255 | -
Transport of Glycylleucine by the Apical Pept1 Amino Acid Transporters | Glycylleucine [extracellular space] + proton [extracellular space] -> Glycylleucine [cytosol] + proton [cytosol] | several | - | HMPREF9568_RS10275 or (HMPREF9568_RS10270 or HMPREF9568_RS02640) or HMPREF9568_RS06575 or HMPREF9568_RS10255 | -
Glycyl-L-methionine transport via ABC system | ATP [cytosol] + Glycyl-L-methionine [extracellular space] + Water [cytosol] -> ADP [cytosol] + Glycyl-L-methionine [cytosol] + proton [cytosol] + hydrogenphosphate [cytosol] | several | - | HMPREF9568_RS10275 or (HMPREF9568_RS02640 or HMPREF9568_RS10270) or HMPREF9568_RS06575 or HMPREF9568_RS10255 | -
Glycyl-L-phenylalanine transport via ABC system | ATP [cytosol] + Glycylphenylalanine [extracellular space] + Water [cytosol] -> ADP [cytosol] + Glycylphenylalanine [cytosol] + proton [cytosol] + hydrogenphosphate [cytosol] | several | - | HMPREF9568_RS10275 or (HMPREF9568_RS10270 or HMPREF9568_RS02640) or HMPREF9568_RS06575 or HMPREF9568_RS10255 | -
Glycyl-L-proline transport via ABC system | ATP [cytosol] + Glycylproline [extracellular space] + Water [cytosol] -> ADP [cytosol] + Glycylproline [cytosol] + proton [cytosol] + hydrogenphosphate [cytosol] | several | - | HMPREF9568_RS10275 or (HMPREF9568_RS02640 or HMPREF9568_RS10270) or HMPREF9568_RS06575 or HMPREF9568_RS10255 | -
Glycyl-L-tyrosine transport via ABC system | ATP [cytosol] + Glycyl-L-tyrosine [extracellular space] + Water [cytosol] -> ADP [cytosol] + Glycyl-L-tyrosine [cytosol] + proton [cytosol] + hydrogenphosphate [cytosol] | several | - | HMPREF9568_RS10275 or (HMPREF9568_RS10270 or HMPREF9568_RS02640) or HMPREF9568_RS06575 or HMPREF9568_RS10255 | -
Glycine Reversible Transport via Proton Symport | Glycine [extracellular space] + proton [extracellular space] <-> Glycine [cytosol] + proton [cytosol] | several | - | 765070.3.1695_7.peg or 765070.3.1696_7.peg or 765070.3.532_7.peg or 765070.3.821_7.peg | -
transport of D-Glucuronate Gemfibrozil 1-O-Beta-Glucuronide | Gemfibrozil 1-O-Beta-Glucuronide [extracellular space] -> Gemfibrozil 1-O-Beta-Glucuronide [cytosol] | several | - | 765070.3.1645_58.peg | -
transport of D-Glucuronate M3 Glucuronide | M3 Glucuronide [extracellular space] -> M3 Glucuronide [cytosol] | several | - | 765070.3.1645_58.peg | -
beta-glucuronidase reaction product export Gemfibrozil M3 (Benzoic Acid Metabolite) | Gemfibrozil M3 (Benzoic Acid Metabolite) [cytosol] -> Gemfibrozil M3 (Benzoic Acid Metabolite) [extracellular space] | several | - | - | -
transport of D-Glucuronate M2 Glucuronide | M2 Glucuronide [extracellular space] -> M2 Glucuronide [cytosol] | several | - | 765070.3.1645_58.peg | -
beta-glucuronidase reaction product export Gemfibrozil M2 (Benzyl Alcohol Metabolite) | Gemfibrozil M2 (Benzyl Alcohol Metabolite) [cytosol] -> Gemfibrozil M2 (Benzyl Alcohol Metabolite) [extracellular space] | several | - | - | -
transport of D-Glucuronate M1 Glucuronide | M1 Glucuronide [extracellular space] -> M1 Glucuronide [cytosol] | several | - | 765070.3.1645_58.peg | -
beta-glucuronidase reaction product export Gemfibrozil M1 (4-Ring Hydroxylated Metabolite) | Gemfibrozil M1 (4-Ring Hydroxylated Metabolite) [cytosol] -> Gemfibrozil M1 (4-Ring Hydroxylated Metabolite) [extracellular space] | several | - | - | -
beta-glucuronidase reaction product export Gemfibrozil | Gemfibrozil [cytosol] -> Gemfibrozil [extracellular space] | several | - | - | -
transport of D-Glucuronate glucuronide-thiomethyl-acetaminophen conjugate | glucuronide-thiomethyl-acetaminophen conjugate [extracellular space] -> glucuronide-thiomethyl-acetaminophen conjugate [cytosol] | several | - | 765070.3.1645_58.peg | -
H2O Transport via Diffusion | Water [extracellular space] <-> Water [cytosol] | several | - | - | -
Heme transport via ABC system | ATP [cytosol] + Water [cytosol] + Protoheme [extracellular space] -> ADP [cytosol] + proton [cytosol] + Protoheme [cytosol] + hydrogenphosphate [cytosol] | several | 3.6.3.41 | - | -
Mercury (Hg+2) ABC transporter | ATP [cytosol] + Water [cytosol] + Hg2+ [cytosol] -> ADP [cytosol] + proton [cytosol] + Hg2+ [extracellular space] + hydrogenphosphate [cytosol] | several | - | HMPREF9568_RS07995 or HMPREF9568_RS10725 | -
Hydroxymethylpyrimidine transport via ABC | 4-Amino-5-hydroxymethyl-2-methylpyrimidine [extracellular space] + ATP [cytosol] + Water [cytosol] -> 4-Amino-5-hydroxymethyl-2-methylpyrimidine [cytosol] + ADP [cytosol] + proton [cytosol] + hydrogenphosphate [cytosol] | several | - | 765070.3.1449_29_28.peg or 765070.3.1449_29_28.peg | -
transport of D-Glucuronate Hesperetin 3 7-Diglucuronide | Hesperetin 3,7-Diglucuronide [extracellular space] -> Hesperetin 3,7-Diglucuronide [cytosol] | several | - | 765070.3.1645_58.peg | -
transport of D-Glucuronate Hesperetin 3-O-Glucuronide 7-Sulfate | Hesperetin 3-O-Glucuronide 7-Sulfate [extracellular space] -> Hesperetin 3-O-Glucuronide 7-Sulfate [cytosol] | several | - | 765070.3.1645_58.peg | -
beta-glucuronidase reaction product export Hesperetin 3-O-Sulfate | Hesperetin 3-O-Sulfate [cytosol] -> Hesperetin 3-O-Sulfate [extracellular space] | several | - | - | -
transport of D-Glucuronate Hesperetin 7-O-Glucuronide 3-Sulfate | Hesperetin 7-O-Glucuronide 3-Sulfate [extracellular space] -> Hesperetin 7-O-Glucuronide 3-Sulfate [cytosol] | several | - | 765070.3.1645_58.peg | -
beta-glucuronidase reaction product export Hesperetin 7-O-Sulfate | Hesperetin 7-O-Sulfate [cytosol] -> Hesperetin 7-O-Sulfate [extracellular space] | several | - | - | -
beta-glucuronidase reaction product export Hesperetin | Hesperetin [cytosol] -> Hesperetin [extracellular space] | several | - | - | -
Hypoxanthine Transport | Hypoxanthine [extracellular space] <-> Hypoxanthine [cytosol] | several | - | HMPREF9568_RS05885 | -
transport of D-Glucuronate ibuprofen acyl glucuronide | ibuprofen acyl glucuronide [extracellular space] -> ibuprofen acyl glucuronide [cytosol] | several | - | 765070.3.1645_58.peg | -
beta-glucuronidase reaction product export ibuprofen-S | ibuprofen-S [cytosol] -> ibuprofen-S [extracellular space] | several | - | - | -
L-isoleucine reversible transport via proton symport | proton [extracellular space] + L-isoleucine [extracellular space] <-> proton [cytosol] + L-isoleucine [cytosol] | several | - | HMPREF9568_RS09695 | -
Transport of L-Isoleucine  via Sodium Symport | L-isoleucine [extracellular space] + Sodium [extracellular space] -> L-isoleucine [cytosol] + Sodium [cytosol] | several | - | 765070.3.302_27.peg | -
transport of D-Glucuronate Indomethacin Glucuronide | Indomethacin Glucuronide [extracellular space] -> Indomethacin Glucuronide [cytosol] | several | - | 765070.3.1645_58.peg | -
beta-glucuronidase reaction product export Indomethacin | Indomethacin [cytosol] -> Indomethacin [extracellular space] | several | - | - | -
Indole transport via proton symport, reversible | proton [extracellular space] + Indole [extracellular space] <-> proton [cytosol] + Indole [cytosol] | several | - | - | -
Transport of Inositol via Proton Symport | proton [extracellular space] + myo-inositol [extracellular space] <-> proton [cytosol] + myo-inositol [cytosol] | several | 2.6.1.42 | HMPREF9568_RS05810 | -
transport of D-Glucuronate Indanyl Glucuronide M1 | Indanyl Glucuronide M1 [extracellular space] -> Indanyl Glucuronide M1 [cytosol] | several | - | 765070.3.1645_58.peg | -
beta-glucuronidase reaction product export Indinavir | Indinavir [cytosol] -> Indinavir [extracellular space] | several | - | - | -
transport of D-Glucuronate Isosorbide 5-Mononitrate 2-Beta-D-Glucuronide | Isosorbide 5-Mononitrate 2-Beta-D-Glucuronide [extracellular space] -> Isosorbide 5-Mononitrate 2-Beta-D-Glucuronide [cytosol] | several | - | 765070.3.1645_58.peg | -
beta-glucuronidase reaction product export Isosorbide 5-Mononitrate | Isosorbide 5-Mononitrate [cytosol] -> Isosorbide 5-Mononitrate [extracellular space] | several | - | - | -
transport of D-Glucuronate Ketoprofen Glucuronide | Ketoprofen Glucuronide [extracellular space] -> Ketoprofen Glucuronide [cytosol] | several | - | 765070.3.1645_58.peg | -
beta-glucuronidase reaction product export Ketoprofen (2-(3-Benzoylphenyl)Propionic Acid) | Ketoprofen (2-(3-Benzoylphenyl)Propionic Acid) [cytosol] -> Ketoprofen (2-(3-Benzoylphenyl)Propionic Acid) [extracellular space] | several | - | - | -
Lactulose transport via proton symport | proton [extracellular space] + Lactulose [extracellular space] <-> proton [cytosol] + Lactulose [cytosol] | several | - | - | -
L-leucine reversible transport via proton symport | proton [extracellular space] + L-leucine [extracellular space] <-> proton [cytosol] + L-leucine [cytosol] | several | - | HMPREF9568_RS09695 | -
Transport of L-Leucine via Sodium Symport | L-leucine [extracellular space] + Sodium [extracellular space] -> L-leucine [cytosol] + Sodium [cytosol] | several | - | 765070.3.302_27.peg | -
beta-glucuronidase reaction product export Losartan-E3174/ losartan-M6 | Losartan-E3174/ losartan-M6 [cytosol] -> Losartan-E3174/ losartan-M6 [extracellular space] | several | - | - | -
transport of D-Glucuronate Losartan-N1-glucuronide | Losartan-N1-glucuronide [extracellular space] -> Losartan-N1-glucuronide [cytosol] | several | - | 765070.3.1645_58.peg | -
transport of D-Glucuronate Losartan-M4 (glucuronide derivative) | Losartan-M4 (glucuronide derivative) [extracellular space] -> Losartan-M4 (glucuronide derivative) [cytosol] | several | - | 765070.3.1645_58.peg | -
transport of D-Glucuronate Losartan-N2-glucuronide / Losartan-M7 | Losartan-N2-glucuronide / Losartan-M7 [extracellular space] -> Losartan-N2-glucuronide / Losartan-M7 [cytosol] | several | - | 765070.3.1645_58.peg | -
beta-glucuronidase reaction product export Losartan | Losartan [cytosol] -> Losartan [extracellular space] | several | - | - | -
L-Lactate Reversible Transport via Proton Symport | proton [extracellular space] + L-lactate [extracellular space] <-> proton [cytosol] + L-lactate [cytosol] | several | - | HMPREF9568_RS04435 | -
maltohexaose transport via ABC system | ATP [cytosol] + Water [cytosol] + Maltohexaose [extracellular space] -> ADP [cytosol] + proton [cytosol] + Maltohexaose [cytosol] + hydrogenphosphate [cytosol] | several | - | (HMPREF9568_RS08570 or HMPREF9568_RS07005) or (HMPREF9568_RS08575 or HMPREF9568_RS05500 or HMPREF9568_RS07015 or HMPREF9568_RS07010) or (HMPREF9568_RS07000 or HMPREF9568_RS08565) | -
Maltotriose transport via ABC system | ATP [cytosol] + Water [cytosol] + maltotriose [extracellular space] -> ADP [cytosol] + proton [cytosol] + maltotriose [cytosol] + hydrogenphosphate [cytosol] | several | 3.6.3 | (HMPREF9568_RS08565 or HMPREF9568_RS07000) and (HMPREF9568_RS05500 or HMPREF9568_RS07015 or HMPREF9568_RS07010 or HMPREF9568_RS08575) and (HMPREF9568_RS07005 or HMPREF9568_RS08570) and unknown gene | -
maltose transport via ABC system | ATP [cytosol] + Water [cytosol] + Maltose [extracellular space] -> ADP [cytosol] + proton [cytosol] + Maltose [cytosol] + hydrogenphosphate [cytosol] | several | 3.6.3.19 | (HMPREF9568_RS08565 or HMPREF9568_RS07000) and (HMPREF9568_RS07005 or HMPREF9568_RS08570) and (HMPREF9568_RS07015 or HMPREF9568_RS05500 or HMPREF9568_RS07010 or HMPREF9568_RS08575) | -
maltose transport via PEP:Pyr PTS | Maltose [extracellular space] + Phosphoenolpyruvate [cytosol] -> Maltose 6-phosphate [cytosol] + Pyruvate [cytosol] | several | - | unknown genes and HMPREF9568_RS05295 | -
mannose transport via ABC transporter | ATP [cytosol] + Water [cytosol] + D-Mannose [extracellular space] -> ADP [cytosol] + proton [cytosol] + D-Mannose [cytosol] + hydrogenphosphate [cytosol] | several | - | - | -
D-mannose transport via PEP:Pyr PTS | D-Mannose [extracellular space] + Phosphoenolpyruvate [cytosol] -> D-Mannose 6-phosphate [cytosol] + Pyruvate [cytosol] | several | - | HMPREF9568_RS10765 and unknown gene and HMPREF9568_RS05295 and HMPREF9568_RS10765 and HMPREF9568_RS10765 | -
transport of D-Glucuronate Midazolam-glucuronide | Midazolam-Glucuronide [extracellular space] -> Midazolam-Glucuronide [cytosol] | several | - | 765070.3.1645_58.peg | -
transport of D-Glucuronate Midazolam Glucuronide | Midazolam Glucuronide [extracellular space] -> Midazolam Glucuronide [cytosol] | several | - | 765070.3.1645_58.peg | -
beta-glucuronidase reaction product export Midazolam | Midazolam [cytosol] -> Midazolam [extracellular space] | several | - | - | -
L-methionyl-L-alanine transport via ABC system | ATP [cytosol] + Water [cytosol] + L-methionyl-L-alanine [extracellular space] -> ADP [cytosol] + proton [cytosol] + L-methionyl-L-alanine [cytosol] + hydrogenphosphate [cytosol] | several | - | HMPREF9568_RS10275 or (HMPREF9568_RS10270 or HMPREF9568_RS02640) or HMPREF9568_RS06575 or HMPREF9568_RS10255 | -
D-methionine transport via ABC system | ATP [cytosol] + Water [cytosol] + D-Methionine [extracellular space] -> ADP [cytosol] + proton [cytosol] + D-Methionine [cytosol] + hydrogenphosphate [cytosol] | several | - | HMPREF9568_RS09320 and unknown gene and (WP_002515988.1 or HMPREF9568_RS09330) | -
L-methionine S-oxide transport via ABC system | ATP [cytosol] + Water [cytosol] + L-Methionine Sulfoxide [extracellular space] -> ADP [cytosol] + proton [cytosol] + L-Methionine Sulfoxide [cytosol] + hydrogenphosphate [cytosol] | several | - | HMPREF9568_RS09320 and unknown gene and (HMPREF9568_RS09330 or WP_002515988.1) | -
L-methionine R-oxide transport via ABC system | ATP [cytosol] + Water [cytosol] + L-methionine-R-sulfoxide [extracellular space] -> ADP [cytosol] + proton [cytosol] + L-methionine-R-sulfoxide [cytosol] + hydrogenphosphate [cytosol] | several | - | (HMPREF9568_RS09330 or WP_002515988.1) and unknown gene and HMPREF9568_RS09320 | -
L-methionine transport via ABC system | ATP [cytosol] + Water [cytosol] + L-methionine [extracellular space] -> ADP [cytosol] + proton [cytosol] + L-methionine [cytosol] + hydrogenphosphate [cytosol] | several | - | 765070.3.386_25.peg or 765070.3.387_23.peg or 765070.3.388_24.peg | -
transport of D-Glucuronate Misonidazole Glucuronide | Misonidazole Glucuronide [extracellular space] -> Misonidazole Glucuronide [cytosol] | several | - | 765070.3.1645_58.peg | -
beta-glucuronidase reaction product export Misonidazole | Misonidazole [cytosol] -> Misonidazole [extracellular space] | several | - | - | -
Menaquinone Secretion/ Uptake (Menaquinone 8) | Menaquinone 8 [cytosol] <-> Menaquinone 8 [extracellular space] | several | - | - | -
mannitol transport via PEP:Pyr PTS | D-Mannitol [extracellular space] + Phosphoenolpyruvate [cytosol] -> D-Mannitol 1-phosphate [cytosol] + Pyruvate [cytosol] | several | - | unknown genes and HMPREF9568_RS05295 | -
manganese transport in via proton symport | proton [extracellular space] + Mn2+ [extracellular space] -> proton [cytosol] + Mn2+ [cytosol] | several | - | HMPREF9568_RS09715 | -
transport of D-Glucuronate Morphine 3-Glucuronide | Morphine 3-Glucuronide [extracellular space] -> Morphine 3-Glucuronide [cytosol] | several | - | 765070.3.1645_58.peg | -
transport of D-Glucuronate Morphine 6-Glucuronide | Morphine 6-Glucuronide [extracellular space] -> Morphine 6-Glucuronide [cytosol] | several | - | 765070.3.1645_58.peg | -
beta-glucuronidase reaction product export Morphine | Morphine [cytosol] -> Morphine [extracellular space] | several | - | - | -
transport of D-Glucuronate Metronidazole Beta-D-Glucuronide | Metronidazole Beta-D-Glucuronide [extracellular space] -> Metronidazole Beta-D-Glucuronide [cytosol] | several | - | 765070.3.1645_58.peg | -

Subsystem: Transport, extracellular